One subsystem of EMBL GEMs Paenibacillus senegalensis JC66 type strain JC66, a genome-scale metabolic model of Paenibacillus senegalensis JC66 type strain JC66: 3 reactions and 2 genes.
The model file names no subsystems; reactions are grouped by the subsystem or pathway that their identifiers have in BiGG, VMH, KEGG or MetaCyc, so a group may be only a fragment of its pathway.

1. Glycerate kinase, EC 2.7.1.31
   ATP + (R)-Glycerate → 3-Phospho-D-glycerate + ADP + H+  (cytosol)
   Genes: WP_010268940.1

2. Glycolate dehydrogenase (NAD), EC 1.1.1.79
   Glyoxylate + H+ + NADH → Glycolate + NAD+  (cytosol)
   Genes: WP_010277802.1

3. Glycolate dehydrogenase (NADP), EC 1.1.1.79
   Glyoxylate + H+ + NADPH → Glycolate + NADP+  (cytosol)
   Genes: WP_010277802.1

Genes: WP_010268940.1, WP_010277802.1

Subsystem: Glyoxylate Metabolism